One subsystem of Bacteroides ovatus SD CMC 3f (cgj-tang/MAMBO_MCMC_run), a genome-scale metabolic model of Bacteroides ovatus SD CMC 3f: 24 reactions and 13 genes.
The model file names no subsystems; reactions are grouped by the subsystem or pathway that their identifiers have in BiGG, VMH, KEGG or MetaCyc, so a group may be only a fragment of its pathway.

reaction | equation | compartment | EC | gene rule | PMID
dihydroxy-acid dehydratase (2,3-dihydroxy-3-methylbutanoate) | (R)-2,3-Dihydroxy-3-methylbutanoate → 3-methyl-2-oxobutanoate + H2O | cytosol | 4.2.1.9 | 702443.3.peg.5345 [g228] | -
3-methyl-2-oxobutanoate synthase | 3-Carboxy-3-hydroxy-4-methylpentanoate + CoA + H+ ⇌ 3-methyl-2-oxobutanoate + Acetyl-CoA + H2O | cytosol | 2.3.3.13, 4.1.3.12 | 702443.3.peg.4629 [g8] | -
valine transaminase | 2-Oxoglutarate + L-valine ⇌ 3-methyl-2-oxobutanoate + L-glutamate(1-) | cytosol | 2.6.1.42 | 702443.3.peg.1843 [g421] | -
isoleucine transaminase | 2-Oxoglutarate + L-isoleucine ⇌ 3-methyl-2-oxopentanoate + L-glutamate(1-) | cytosol | 2.6.1.42 | 702443.3.peg.1843 [g421] | -
leucine transaminase | 2-Oxoglutarate + L-leucine ⇌ 4-methyl-2-oxopentanoate + L-glutamate(1-) | cytosol | 2.6.1.6 | 702443.3.peg.1843 [g421] | -
citramalate synthase | Acetyl-CoA + H2O + pyruvate → (R)-2-Methylmalate + CoA + H+ | cytosol | - | 702443.3.peg.4626 [g193] | -
(R)-2-methylmalate dehydratase | (R)-2-Methylmalate ⇌ 2-Methylmaleate + H2O | cytosol | - | - | -
3-isopropylmalate/(R)-2-methylmalate dehydratase | 2-Methylmaleate + H2O ⇌ D-erythro-3-Methylmalate | cytosol | - | - | -
3-isopropylmalate dehydrogenase (EC 1.1.1.85) | 3-Carboxy-2-hydroxy-4-methylpentanoate + NAD+ ⇌ 3-Carboxy-4-methyl-2-oxopentanoate + H+ + NADH | cytosol | 1.1.1.85 | 702443.3.peg.4625 [g427] | -
2-Oxo-4-methyl-3-carboxypentanoate decarboxylation | 3-Carboxy-4-methyl-2-oxopentanoate + H+ → 4-methyl-2-oxopentanoate + CO2 | cytosol | 1.1.1.85 | - | -
3-isopropylmalate dehydratase | 3-Carboxy-2-hydroxy-4-methylpentanoate ⇌ 2-Isopropylmaleate + H2O | cytosol | 4.2.1.33 | 702443.3.peg.4627 [g428] and 702443.3.peg.4628 [g429] | -
2-isopropylmalate hydratase | 2-Isopropylmaleate + H2O ⇌ 3-Carboxy-3-hydroxy-4-methylpentanoate | cytosol | 4.2.1.33 | 0000000.0.peg.4627 [g430] and 0000000.0.peg.4628 [g431] | -
ketol-acid reductoisomerase (2,3-dihydroxy-3-methylbutanoate) | (R)-2,3-Dihydroxy-3-methylbutanoate + NADP+ ⇌ (S)-2-Acetolactate + H+ + NADPH | cytosol | 1.1.1.86 | 702443.3.peg.5349 [g433] | -
(S)-2-Acetolactate isomerase | (S)-2-Acetolactate ⇌ 2-Oxo-3-hydroxyisovalerate | cytosol | 5.4.99.3, 1.1.1.86 | 0000000.0.peg.5349 [g1] | -
ketol-acid reductoisomerase (2,3-dihydroxy-3-methylbutanoate) | (R)-2,3-Dihydroxy-3-methylbutanoate + NADP+ ⇌ 2-Oxo-3-hydroxyisovalerate + H+ + NADPH | cytosol | 1.1.1.86 | 702443.3.peg.5349 [g433] | -
Leucine oxidation by gut bacteria | 2 H2O + 3 L-leucine → CO2 + 2 Isocaproate + Isovalerate, 3-Methylbutanoate + 3 Ammonium | cytosol | - | - | -
L-threonine deaminase | L-threonine → 2-Oxobutanoate + Ammonium | cytosol | 4.3.1.19 | - | -
(S)-2-Aceto-2-hydroxybutanoate pyruvate-lyase (carboxylating) | 2-Oxobutanoate + Hydroxy ethyl Thiamin diphosphate ⇌ (S)-2-Aceto-2-hydroxybutanoate + Thiamine diphosphate | cytosol | 2.2.1.6 | 702443.3.peg.5346 [g39] and 702443.3.peg.5347 [g40] | -
(S)-2-Aceto-2-hydroxybutanoate isomerase | (S)-2-Aceto-2-hydroxybutanoate ⇌ (R)-3-Hydroxy-3-methyl-2-oxopentanoate | cytosol | 1.1.1.86, 5.4.99.3 | 0000000.0.peg.5349 [g1] | -
(R)-2,3-Dihydroxy-3-methylpentanoate:NADP+ oxidoreductase | (R)-2,3-Dihydroxy-3-methylpentanoate + NADP+ ⇌ (R)-3-Hydroxy-3-methyl-2-oxopentanoate + H+ + NADPH | cytosol | 1.1.1.86 | 0000000.0.peg.5349 [g1] | -
ketol-acid reductoisomerase (2-Acetolactate) | (S)-2-Aceto-2-hydroxybutanoate + H+ + NADPH ⇌ (R)-2,3-Dihydroxy-3-methylpentanoate + NADP+ | cytosol | 1.1.1.86 | 702443.3.peg.5349 [g433] | -
Dihydroxy-acid dehydratase (2,3-dihydroxy-3-methylpentanoate) | (R)-2,3-Dihydroxy-3-methylpentanoate → 3-methyl-2-oxopentanoate + H2O | cytosol | 4.2.1.9 | 702443.3.peg.5345 [g228] | -
Lipoamide synthase | S-Acetyldihydrolipoamide + Thiamine diphosphate → Hydroxy ethyl Thiamin diphosphate + lipoamide | cytosol | 1.2.4.1 | - | -
Valine oxidation by gut bacteria | 4 H2O + 5 L-valine → CO2 + H+ + 6 Isobutyrate, 2-Methylpropanoate + 5 Ammonium | cytosol | - | - | -

Genes: 0000000.0.peg.5349, 702443.3.peg.4629, 702443.3.peg.5346, 702443.3.peg.5347, 702443.3.peg.4626, 702443.3.peg.5345, 702443.3.peg.1843, 702443.3.peg.4625, 702443.3.peg.4627, 702443.3.peg.4628, 0000000.0.peg.4627, 0000000.0.peg.4628, 702443.3.peg.5349

Subsystem: Valine, leucine, and isoleucine metabolism